# De Novo Triacylglycerol Biosynthesis TG(22:0/22:0/20:4(5Z,8Z,11Z,14Z)) (SMP0019600, PW020475)

Organism: Homo sapiens
Category: Metabolite Pathway / Metabolic

## Summary
A triglyceride (TG, triacylglycerol, TAG, or triacylglyceride) is an ester derived from glycerol and three fatty acids. Triglycerides are the main constituents of body fat in humans and other animals, as well as vegetable fat. They are also present in the blood to enable the bidirectional transference of adipose fat and blood glucose from the liver, and are a major component of human skin oils. (Wikipedia) De novo biosynthesis of triglycerides is also known as the phosphatidic acid pathway, and it is mainly associated with the liver and adipose tissue. All membrane-localized enzymes are coloured dark green in the image. First, dihydroxyacetone phosphate (or glycerone phosphate) from glycolysis is used by the cytosolic enzyme glycerol-3-phosphate dehydrogenase [NAD(+)] to synthesize sn-glycerol 3-phosphate. Second, the mitochondrial outer membrane enzyme glycerol-3-phosphate acyltransferase esterifies an acyl-group to the sn-1 position of sn-glycerol 3-phosphate to form 1-acyl-sn-glycerol 3-phosphate (lysophosphatidic acid or LPA). The next three steps are localized to the endoplasmic reticulum membrane. The enzyme 1-acyl-sn-glycerol-3-phosphate acyltransferase converts LPA into phosphatidic acid (1,2-diacyl-sn-glycerol 3-phosphate) by esterifying an acyl-group to the sn-2 position of the glycerol backbone. Next, magnesium-dependent phosphatidate phosphatase catalyzes the conversion of phosphatidic acid into diacylglycerol. Last, the enzyme diacylglycerol O-acyltransferase synthesizes triacylglycerol from diacylglycerol and a fatty acyl-CoA.

## Reactions
1. NADH + Dihydroxyacetone phosphate + Hydrogen Ion => NAD + Glycerol 3-phosphate; enzyme: Glycerol-3-phosphate dehydrogenase [NAD(+)], cytoplasmic (GPD1)
2. Docosanoyl-CoA + Glycerol 3-phosphate => Coenzyme A + LPA(22:0/0:0); enzyme: Glycerol-3-phosphate acyltransferase 1, mitochondrial (GPAM)
3. Docosanoyl-CoA + LPA(22:0/0:0) => Coenzyme A + PA(22:0/22:0); enzyme: 1-acyl-sn-glycerol-3-phosphate acyltransferase alpha (AGPAT1)
4. PA(22:0/22:0) + Water => DG(22:0/22:0/0:0) + Phosphate; enzyme: Phosphatidate phosphatase LPIN1 (LPIN1)
5. Arachidonyl-CoA + DG(22:0/22:0/0:0) => Coenzyme A + TG(22:0/22:0/20:4(5Z,8Z,11Z,14Z)); enzyme: Diacylglycerol O-acyltransferase 1 (DGAT1)

## Linked pathways
Glycolysis via Dihydroxyacetone phosphate

## Proteins
Glycerol-3-phosphate acyltransferase 1, mitochondrial (GPAM, Q9HCL2); Glycerol-3-phosphate dehydrogenase [NAD(+)], cytoplasmic (GPD1, P21695); 1-acyl-sn-glycerol-3-phosphate acyltransferase alpha (AGPAT1, Q99943); Diacylglycerol O-acyltransferase 1 (DGAT1, O75907); Phosphatidate phosphatase LPIN1 (LPIN1, Q14693)

## Metabolites
Arachidonyl-CoA; Coenzyme A; DG(22:0/22:0/0:0); Dihydroxyacetone phosphate; Docosanoyl-CoA; Glycerol 3-phosphate; Hydrogen Ion; LPA(22:0/0:0); NAD; NADH; PA(22:0/22:0); Phosphate; TG(22:0/22:0/20:4(5Z,8Z,11Z,14Z)); Water

## References
PMID 18238778, PMID 21873652, PMID 16214399, PMID 8944226, PMID 24549054, PMID 7772607, PMID 14702039, PMID 17974005